Phenylalanine, tyrosine and tryptophan biosynthesis in Borreliella garinii
Subsystem of KBase model GCF_001922545.1, a genome-scale metabolic model of Borreliella garinii. It holds 7 reactions.
The model file names no subsystems; reactions are grouped by the subsystem or pathway that their identifiers have in BiGG, VMH, KEGG or MetaCyc, so a group may be only a fragment of its pathway.

reaction | equation | compartment | EC | gene rule | PMID
N-(5-Phospho-D-ribosyl)anthranilate:pyrophosphate phosphoribosyl-transferase | Anthranilate + PRPP => PPi + H+ + N-5-phosphoribosyl-anthranilate | cytosol | 2.4.2.18 | - | -
N-(5-Phospho-beta-D-ribosyl)anthranilate ketol-isomerase | N-5-phosphoribosyl-anthranilate => 1-(2-carboxyphenylamino)-1-deoxyribulose 5-phosphate | cytosol | 5.3.1.24 | - | -
1-(2-Carboxyphenylamino)-1-deoxy-D-ribulose-5-phosphate carboxy-lyase(cyclizing) | H+ + 1-(2-carboxyphenylamino)-1-deoxyribulose 5-phosphate => H2O + CO2 + Indoleglycerol phosphate | cytosol | 4.1.1.48 | - | -
Phosphoenolpyruvate:D-erythrose-4-phosphate C-(1-carboxyvinyl)transferase (phosphate hydrolysing, 2-carboxy-2-oxoethyl-forming) | H2O + Phosphoenolpyruvate + D-Erythrose4-phosphate => Phosphate + DAHP | cytosol | 2.5.1.54, 4.1.2.15 | - | -
2-Dehydro-3-deoxy-D-arabino-heptonate 7-phosphate phosphate-lyase (cyclyzing) | DAHP => Phosphate + 5-Dehydroquinate | cytosol | 4.2.3.4 | - | -
3-Dehydroquinate hydro-lyase | 5-Dehydroquinate => H2O + 3-Dehydroshikimate | cytosol | 4.2.1.10 | - | -
3-Dehydroshikimate hydro-lyase | 3-Dehydroshikimate => H2O + Protocatechuate | cytosol | 4.2.1.118 | - | -